100_or_mb1_mdr_rdr_dp_mb2_lib_bz_fix (JorgeAEP/JorgeEspejel_MasterThesis): Xenobiotic tolerance
Organism: an organism or community that the file does not name
11 reactions and 7 genes.
The model file names no subsystems; reactions are grouped by the subsystem or pathway that their identifiers have in BiGG, VMH, KEGG or MetaCyc, so a group may be only a fragment of its pathway.

reaction | equation | compartment | EC | gene rule | PMID
TNTR1: TNT nitroreductase 4 Hydroxylamino 2 6 dinitrotoluene | H+ + 2 NADPH + 2 4 6 Trinitrotoluene => 4 Hydroxylamino 2 6 dinitrotoluene + H2O + 2 NADP+ | cytosol | - | DNMBOK_00679 or DNMBOK_02582 or DNMBOK_02672 or DNMBOK_03416 | -
TNTHAC1: 2 4 6 dinitrotoluene meisenheimer dihydrideTNT derived hydroxylamines condensation | 4 Hydroxylamino 2 6 dinitrotoluene + 2 4 6 trinitrotoluene Meisenheimer dihydride complex => N N bis 3 5 dinitrotolyl amine + H2O + Nitrite | cytosol | - | none (spontaneous) | -
DNTAep: N N bis 3 5 dinitrotolyl  amine extrusion pump | N N bis 3 5 dinitrotolyl amine [cytosol] + H+ [periplasm] => N N bis 3 5 dinitrotolyl amine [extracellular space] + H+ [cytosol] | several | - | DNMBOK_00430 and DNMBOK_03744 | -
TNTR1x: TNT nitroreductase 4 Hydroxylamino 2 6 dinitrotoluene | H+ + 2 NADH + 2 4 6 Trinitrotoluene => 4 Hydroxylamino 2 6 dinitrotoluene + H2O + 2 NAD+ | cytosol | - | DNMBOK_02582 or DNMBOK_02794 | -
TNTR2: TNT nitroreductase 2 Hydroxylamino 4 6 dinitrotoluene | H+ + 2 NADPH + 2 4 6 Trinitrotoluene => 2 Hydroxylamino 4 6 dinitrotoluene + H2O + 2 NADP+ | cytosol | - | DNMBOK_00679 or DNMBOK_02582 or DNMBOK_02672 or DNMBOK_03416 | -
TNTHAC2: 2 4 6 dinitrotoluene meisenheimer dihydrideTNT derived hydroxylamines condensation | 2 Hydroxylamino 4 6 dinitrotoluene + 2 4 6 trinitrotoluene Meisenheimer dihydride complex => N 2 methyl 3 5 dinitrophenyl 4 methyl 3 5 dinitroaniline + H2O + Nitrite | cytosol | - | none (spontaneous) | -
MDNTHAep: N  2 methyl 3 5 dinitrophenyl  4 methyl 3 5 dinitroaniline extrusion pump | N 2 methyl 3 5 dinitrophenyl 4 methyl 3 5 dinitroaniline [cytosol] + H+ [periplasm] => N 2 methyl 3 5 dinitrophenyl 4 methyl 3 5 dinitroaniline [extracellular space] + H+ [cytosol] | several | - | DNMBOK_00430 and DNMBOK_03744 | -
TNTR2x: TNT nitroreductase 2 Hydroxylamino 4 6 dinitrotoluene | H+ + 2 NADH + 2 4 6 Trinitrotoluene => 2 Hydroxylamino 4 6 dinitrotoluene + H2O + 2 NAD+ | cytosol | - | DNMBOK_02582 | -
TNTR3: TNT nitroreductase Meisenheimer monohydride complex forming | H+ + NADPH + 2 2 4 6 Trinitrotoluene => NADP+ + 2 2 4 6 Trinitrotoluene Meisenheimer monohydride complex | cytosol | - | DNMBOK_02672 | -
TNTR4: TNT nitroreductase Meisenheimer dihydride complex forming | H+ + NADPH + 2 2 4 6 Trinitrotoluene Meisenheimer monohydride complex => NADP+ + 2 2 4 6 trinitrotoluene Meisenheimer dihydride complex | cytosol | - | DNMBOK_02672 | -
TNTep: 2 4 6 trinitrotoluene extrusion pump | H+ [periplasm] + 2 4 6 Trinitrotoluene [cytosol] => H+ [cytosol] + 2 4 6 Trinitrotoluene [extracellular space] | several | - | DNMBOK_00430 and DNMBOK_03744 | -